Lysine metabolism in an organism or community that the file does not name
Subsystem of ST31246_grampos_2022gapclosed (jeremymchacon/comets_protocols), a genome-scale metabolic model of an organism or community that the file does not name. It holds 6 reactions and 6 genes.
The model file names no subsystems; reactions are grouped by the subsystem or pathway that their identifiers have in BiGG, VMH, KEGG or MetaCyc, so a group may be only a fragment of its pathway.

reaction | equation | compartment | EC | gene rule | PMID
LYSMO: Lysine oxygenase | L-Lysine + O2 → CO2 + H+ + H2O + 5-Aminopentanamide | cytosol | 1.13.12.2 | ST2698415139 | -
APENTAMAH | H2O + 5-Aminopentanamide → 5-Aminopentanoate + Ammonia | cytosol | 3.5.1.30 | ST2698415138 | -
APTNAT: 5-aminopentanoate:2-oxoglutarate aminotransferase | 2-Oxoglutarate + 5-Aminopentanoate ⇌ L-Glutamate + 5-Oxopentanoate | cytosol | 2.6.1.48 | ST2698410056 | -
OXPTNDH: Glutarate-semialdehyde:NAD+ oxidoreductase | H2O + Nicotinamide adenine dinucleotide + 5-Oxopentanoate → 2 H+ + Nicotinamide adenine dinucleotide - reduced + Glutarate | cytosol | 1.2.1.20 | G_ST2698410044 or ST2698412707 | -
GLCOAS: Glutaryl-CoA synthetase | ATP + Coenzyme A + Glutarate → ADP + Phosphate + Glutaryl-CoA | cytosol | 6.2.1.6 | - | -
GLUTCOADHc: Glutaryl-CoA dehydrogenase (citosol) | Flavin adenine dinucleotide oxidized + H+ + Glutaryl-CoA → Crotonoyl-CoA + CO2 + Flavin adenine dinucleotide reduced | cytosol | 1.3.99.7 | ST2698414797 | -